One subsystem of GCF_022693425.1 (pascalaldo/bigg_models_data), a genome-scale metabolic model of an organism or community that the file does not name: 3 reactions and 5 genes.
The model file names no subsystems; reactions are grouped by the subsystem or pathway that their identifiers have in BiGG, VMH, KEGG or MetaCyc, so a group may be only a fragment of its pathway.

1. Acid phosphatase (FMN), EC 3.1.3.102, 3.1.3.2
   FMN C17H19N4O9P + H2O -> Phosphate + Riboflavin C17H20N4O6  (cytosol)
   Genes: CLOINNGCF_022693425_04635 or CLOINNGCF_022693425_05340 or CLOINNGCF_022693425_16185

2. GTP cyclohydrolase II
   GTP + 3 H2O -> 2 5 Diamino 6 hydroxy 4 5 phosphoribosylamino pyrimidine + Formate + 2 H+ + Diphosphate  (cytosol)
   Genes: CLOINNGCF_022693425_12595

3. Diaminohydroxyphosphoribosylaminopyrimidine deaminase
   2 5 Diamino 6 hydroxy 4 5 phosphoribosylamino pyrimidine + H2O + H+ -> 5-Amino-6-(5'-phosphoribosylamino)uracil + Ammonium  (cytosol)
   Genes: CLOINNGCF_022693425_12605

Subsystem: Riboflavin metabolism